A KEGG organism pathway
Organism: Mucilaginibacter xinganensis (Prokaryotes > Bacteria > Bacteroidota > Mucilaginibacter) (part 1 of 7)
Projected from a reference pathway through KEGG orthologs, so not all of it need apply to this organism.

Reaction sequence 1
1) Acetyl-[acyl-carrier protein] + Malonyl-[acyl-carrier protein] <=> Acetoacetyl-[acp]. Acetyl-[acyl-carrier protein] + Malonyl-[acyl-carrier protein] <=> Acetoacetyl-[acp] + CO2 + Acyl-carrier protein (R04355, EC 2.3.1.179, 2.3.1.41). Catalysed by 3-oxoacyl-[acyl-carrier-protein] synthase I: MuYL_1988, MuYL_2708; 3-oxoacyl-[acyl-carrier-protein] synthase II: MuYL_2705, MuYL_4633.
2) Acetoacetyl-[acp] <=> (3R)-3-Hydroxybutanoyl-[acyl-carrier protein]. (3R)-3-Hydroxybutanoyl-[acyl-carrier protein] + NADP+ <=> Acetoacetyl-[acp] + NADPH + H+ (R04533, EC 1.1.1.100). Catalysed by 3-oxoacyl-[acyl-carrier protein] reductase: MuYL_1681, MuYL_1825, MuYL_1991, MuYL_2710, MuYL_3833, MuYL_4701.
3) (3R)-3-Hydroxybutanoyl-[acyl-carrier protein] <=> But-2-enoyl-[acyl-carrier protein]. (3R)-3-Hydroxybutanoyl-[acyl-carrier protein] <=> But-2-enoyl-[acyl-carrier protein] + H2O (R04428, EC 4.2.1.59). Catalysed by 3-hydroxyacyl-[acyl-carrier-protein] dehydratase: MuYL_2693, MuYL_2704; UDP-3-O-[3-hydroxymyristoyl] N-acetylglucosamine deacetylase / 3-hydroxyacyl-[acyl-carrier-protein] dehydratase: MuYL_4626.
4) But-2-enoyl-[acyl-carrier protein] <=> Butyryl-[acp]. Butyryl-[acp] + NAD+ <=> But-2-enoyl-[acyl-carrier protein] + NADH + H+ (R04429, EC 1.3.1.9). Catalysed by enoyl-[acyl-carrier protein] reductase I: MuYL_1987, MuYL_4114. Alternatively: Butyryl-[acp] + NADP+ <=> But-2-enoyl-[acyl-carrier protein] + NADPH + H+ (R04430, EC 1.3.1.10, 1.3.1.104). Catalysed by enoyl-[acyl-carrier protein] reductase I: MuYL_1987, MuYL_4114; enoyl-[acyl-carrier protein] reductase III: MuYL_2694.
5) Butyryl-[acp] + Malonyl-[acyl-carrier protein] <=> 3-Oxohexanoyl-[acp]. Butyryl-[acp] + Malonyl-[acyl-carrier protein] <=> 3-Oxohexanoyl-[acp] + CO2 + Acyl-carrier protein (R04952, EC 2.3.1.179, 2.3.1.41). Catalysed by 3-oxoacyl-[acyl-carrier-protein] synthase I: MuYL_1988, MuYL_2708; 3-oxoacyl-[acyl-carrier-protein] synthase II: MuYL_2705, MuYL_4633.
6) 3-Oxohexanoyl-[acp] <=> (3R)-3-Hydroxyhexanoyl-[acyl-carrier protein]. (3R)-3-Hydroxyhexanoyl-[acyl-carrier protein] + NADP+ <=> 3-Oxohexanoyl-[acp] + NADPH + H+ (R04953, EC 1.1.1.100). Catalysed by 3-oxoacyl-[acyl-carrier protein] reductase: MuYL_1681, MuYL_1825, MuYL_1991, MuYL_2710, MuYL_3833, MuYL_4701.
7) (3R)-3-Hydroxyhexanoyl-[acyl-carrier protein] <=> trans-Hex-2-enoyl-[acp]. (3R)-3-Hydroxyhexanoyl-[acyl-carrier protein] <=> trans-Hex-2-enoyl-[acp] + H2O (R04954, EC 4.2.1.59). Catalysed by 3-hydroxyacyl-[acyl-carrier-protein] dehydratase: MuYL_2693, MuYL_2704; UDP-3-O-[3-hydroxymyristoyl] N-acetylglucosamine deacetylase / 3-hydroxyacyl-[acyl-carrier-protein] dehydratase: MuYL_4626.
8) trans-Hex-2-enoyl-[acp] <=> Hexanoyl-[acp]. Hexanoyl-[acp] + NAD+ <=> trans-Hex-2-enoyl-[acp] + NADH + H+ (R04955, EC 1.3.1.9). Catalysed by enoyl-[acyl-carrier protein] reductase I: MuYL_1987, MuYL_4114. Alternatively: Hexanoyl-[acp] + NADP+ <=> trans-Hex-2-enoyl-[acp] + NADPH + H+ (R04956, EC 1.3.1.10, 1.3.1.104). Catalysed by enoyl-[acyl-carrier protein] reductase I: MuYL_1987, MuYL_4114; enoyl-[acyl-carrier protein] reductase III: MuYL_2694.
9) Hexanoyl-[acp] + Malonyl-[acyl-carrier protein] <=> 3-Oxooctanoyl-[acp]. Hexanoyl-[acp] + Malonyl-[acyl-carrier protein] <=> 3-Oxooctanoyl-[acp] + CO2 + Acyl-carrier protein (R04957, EC 2.3.1.179, 2.3.1.41). Catalysed by 3-oxoacyl-[acyl-carrier-protein] synthase I: MuYL_1988, MuYL_2708; 3-oxoacyl-[acyl-carrier-protein] synthase II: MuYL_2705, MuYL_4633.
10) 3-Oxooctanoyl-[acp] <=> (3R)-3-Hydroxyoctanoyl-[acyl-carrier protein]. (3R)-3-Hydroxyoctanoyl-[acyl-carrier protein] + NADP+ <=> 3-Oxooctanoyl-[acp] + NADPH + H+ (R04536, EC 1.1.1.100). Catalysed by 3-oxoacyl-[acyl-carrier protein] reductase: MuYL_1681, MuYL_1825, MuYL_1991, MuYL_2710, MuYL_3833, MuYL_4701.
11) (3R)-3-Hydroxyoctanoyl-[acyl-carrier protein] <=> trans-Oct-2-enoyl-[acp]. (3R)-3-Hydroxyoctanoyl-[acyl-carrier protein] <=> trans-Oct-2-enoyl-[acp] + H2O (R04537, EC 4.2.1.59). Catalysed by 3-hydroxyacyl-[acyl-carrier-protein] dehydratase: MuYL_2693, MuYL_2704; UDP-3-O-[3-hydroxymyristoyl] N-acetylglucosamine deacetylase / 3-hydroxyacyl-[acyl-carrier-protein] dehydratase: MuYL_4626.
12) trans-Oct-2-enoyl-[acp] <=> Octanoyl-[acp]. Octanoyl-[acp] + NAD+ <=> trans-Oct-2-enoyl-[acp] + NADH + H+ (R04958, EC 1.3.1.9). Catalysed by enoyl-[acyl-carrier protein] reductase I: MuYL_1987, MuYL_4114. Alternatively: Octanoyl-[acp] + NADP+ <=> trans-Oct-2-enoyl-[acp] + NADPH + H+ (R04959, EC 1.3.1.10, 1.3.1.104). Catalysed by enoyl-[acyl-carrier protein] reductase I: MuYL_1987, MuYL_4114; enoyl-[acyl-carrier protein] reductase III: MuYL_2694.
13) Octanoyl-[acp] + Malonyl-[acyl-carrier protein] <=> 3-Oxodecanoyl-[acp]. Octanoyl-[acp] + Malonyl-[acyl-carrier protein] <=> 3-Oxodecanoyl-[acp] + CO2 + Acyl-carrier protein (R04960, EC 2.3.1.179, 2.3.1.41). Catalysed by 3-oxoacyl-[acyl-carrier-protein] synthase I: MuYL_1988, MuYL_2708; 3-oxoacyl-[acyl-carrier-protein] synthase II: MuYL_2705, MuYL_4633.
14) 3-Oxodecanoyl-[acp] <=> (3R)-3-Hydroxydecanoyl-[acyl-carrier protein]. (3R)-3-Hydroxydecanoyl-[acyl-carrier protein] + NADP+ <=> 3-Oxodecanoyl-[acp] + NADPH (R04534, EC 1.1.1.100). Catalysed by 3-oxoacyl-[acyl-carrier protein] reductase: MuYL_1681, MuYL_1825, MuYL_1991, MuYL_2710, MuYL_3833, MuYL_4701.
15) (3R)-3-Hydroxydecanoyl-[acyl-carrier protein] <=> trans-Dec-2-enoyl-[acp]. (3R)-3-Hydroxydecanoyl-[acyl-carrier protein] <=> trans-Dec-2-enoyl-[acp] + H2O (R04535, EC 4.2.1.59). Catalysed by 3-hydroxyacyl-[acyl-carrier-protein] dehydratase: MuYL_2693, MuYL_2704; UDP-3-O-[3-hydroxymyristoyl] N-acetylglucosamine deacetylase / 3-hydroxyacyl-[acyl-carrier-protein] dehydratase: MuYL_4626.
16) trans-Dec-2-enoyl-[acp] <=> Decanoyl-[acp]. Decanoyl-[acp] + NAD+ <=> trans-Dec-2-enoyl-[acp] + NADH + H+ (R04961, EC 1.3.1.9). Catalysed by enoyl-[acyl-carrier protein] reductase I: MuYL_1987, MuYL_4114. Alternatively: Decanoyl-[acp] + NADP+ <=> trans-Dec-2-enoyl-[acp] + NADPH + H+ (R04962, EC 1.3.1.10, 1.3.1.104). Catalysed by enoyl-[acyl-carrier protein] reductase I: MuYL_1987, MuYL_4114; enoyl-[acyl-carrier protein] reductase III: MuYL_2694.
17) Decanoyl-[acp] + Malonyl-[acyl-carrier protein] <=> 3-Oxododecanoyl-[acp]. Decanoyl-[acp] + Malonyl-[acyl-carrier protein] <=> 3-Oxododecanoyl-[acp] + CO2 + Acyl-carrier protein (R04963, EC 2.3.1.179, 2.3.1.41). Catalysed by 3-oxoacyl-[acyl-carrier-protein] synthase I: MuYL_1988, MuYL_2708; 3-oxoacyl-[acyl-carrier-protein] synthase II: MuYL_2705, MuYL_4633.
18) 3-Oxododecanoyl-[acp] <=> (3R)-3-Hydroxydodecanoyl-[acyl-carrier protein]. (3R)-3-Hydroxydodecanoyl-[acyl-carrier protein] + NADP+ <=> 3-Oxododecanoyl-[acp] + NADPH + H+ (R04964, EC 1.1.1.100). Catalysed by 3-oxoacyl-[acyl-carrier protein] reductase: MuYL_1681, MuYL_1825, MuYL_1991, MuYL_2710, MuYL_3833, MuYL_4701.
19) (3R)-3-Hydroxydodecanoyl-[acyl-carrier protein] <=> trans-Dodec-2-enoyl-[acp]. (3R)-3-Hydroxydodecanoyl-[acyl-carrier protein] <=> trans-Dodec-2-enoyl-[acp] + H2O (R04965, EC 4.2.1.59). Catalysed by 3-hydroxyacyl-[acyl-carrier-protein] dehydratase: MuYL_2693, MuYL_2704; UDP-3-O-[3-hydroxymyristoyl] N-acetylglucosamine deacetylase / 3-hydroxyacyl-[acyl-carrier-protein] dehydratase: MuYL_4626.
20) trans-Dodec-2-enoyl-[acp] <=> Dodecanoyl-[acyl-carrier protein]. Dodecanoyl-[acyl-carrier protein] + NAD+ <=> trans-Dodec-2-enoyl-[acp] + NADH + H+ (R04724, EC 1.3.1.9). Catalysed by enoyl-[acyl-carrier protein] reductase I: MuYL_1987, MuYL_4114. Alternatively: Dodecanoyl-[acyl-carrier protein] + NADP+ <=> trans-Dodec-2-enoyl-[acp] + NADPH + H+ (R04725, EC 1.3.1.10, 1.3.1.104). Catalysed by enoyl-[acyl-carrier protein] reductase I: MuYL_1987, MuYL_4114; enoyl-[acyl-carrier protein] reductase III: MuYL_2694.
21) Dodecanoyl-[acyl-carrier protein] + Malonyl-[acyl-carrier protein] <=> 3-Oxotetradecanoyl-[acp]. Dodecanoyl-[acyl-carrier protein] + Malonyl-[acyl-carrier protein] <=> 3-Oxotetradecanoyl-[acp] + CO2 + Acyl-carrier protein (R04726, EC 2.3.1.179, 2.3.1.41). Catalysed by 3-oxoacyl-[acyl-carrier-protein] synthase I: MuYL_1988, MuYL_2708; 3-oxoacyl-[acyl-carrier-protein] synthase II: MuYL_2705, MuYL_4633.
22) 3-Oxotetradecanoyl-[acp] <=> (3R)-3-Hydroxytetradecanoyl-[acyl-carrier protein]. (3R)-3-Hydroxytetradecanoyl-[acyl-carrier protein] + NADP+ <=> 3-Oxotetradecanoyl-[acp] + NADPH + H+ (R04566, EC 1.1.1.100). Catalysed by 3-oxoacyl-[acyl-carrier protein] reductase: MuYL_1681, MuYL_1825, MuYL_1991, MuYL_2710, MuYL_3833, MuYL_4701.
23) (3R)-3-Hydroxytetradecanoyl-[acyl-carrier protein] <=> trans-Tetradec-2-enoyl-[acp]. (3R)-3-Hydroxytetradecanoyl-[acyl-carrier protein] <=> trans-Tetradec-2-enoyl-[acp] + H2O (R04568, EC 4.2.1.59). Catalysed by 3-hydroxyacyl-[acyl-carrier-protein] dehydratase: MuYL_2693, MuYL_2704; UDP-3-O-[3-hydroxymyristoyl] N-acetylglucosamine deacetylase / 3-hydroxyacyl-[acyl-carrier-protein] dehydratase: MuYL_4626.
24) trans-Tetradec-2-enoyl-[acp] <=> Tetradecanoyl-[acp]. Tetradecanoyl-[acp] + NAD+ <=> trans-Tetradec-2-enoyl-[acp] + NADH + H+ (R04966, EC 1.3.1.9). Catalysed by enoyl-[acyl-carrier protein] reductase I: MuYL_1987, MuYL_4114. Alternatively: Tetradecanoyl-[acp] + NADP+ <=> trans-Tetradec-2-enoyl-[acp] + NADPH + H+ (R04967, EC 1.3.1.10, 1.3.1.104). Catalysed by enoyl-[acyl-carrier protein] reductase I: MuYL_1987, MuYL_4114; enoyl-[acyl-carrier protein] reductase III: MuYL_2694.
25) Tetradecanoyl-[acp] + Malonyl-[acyl-carrier protein] <=> 3-Oxohexadecanoyl-[acp]. Tetradecanoyl-[acp] + Malonyl-[acyl-carrier protein] <=> 3-Oxohexadecanoyl-[acp] + CO2 + Acyl-carrier protein (R04968, EC 2.3.1.179, 2.3.1.41). Catalysed by 3-oxoacyl-[acyl-carrier-protein] synthase I: MuYL_1988, MuYL_2708; 3-oxoacyl-[acyl-carrier-protein] synthase II: MuYL_2705, MuYL_4633.
26) 3-Oxohexadecanoyl-[acp] <=> (3R)-3-Hydroxypalmitoyl-[acyl-carrier protein]. (3R)-3-Hydroxypalmitoyl-[acyl-carrier protein] + NADP+ <=> 3-Oxohexadecanoyl-[acp] + NADPH + H+ (R04543, EC 1.1.1.100). Catalysed by 3-oxoacyl-[acyl-carrier protein] reductase: MuYL_1681, MuYL_1825, MuYL_1991, MuYL_2710, MuYL_3833, MuYL_4701.
27) (3R)-3-Hydroxypalmitoyl-[acyl-carrier protein] <=> trans-Hexadec-2-enoyl-[acp]. (3R)-3-Hydroxypalmitoyl-[acyl-carrier protein] <=> trans-Hexadec-2-enoyl-[acp] + H2O (R04544, EC 4.2.1.59). Catalysed by 3-hydroxyacyl-[acyl-carrier-protein] dehydratase: MuYL_2693, MuYL_2704; UDP-3-O-[3-hydroxymyristoyl] N-acetylglucosamine deacetylase / 3-hydroxyacyl-[acyl-carrier-protein] dehydratase: MuYL_4626.
28) trans-Hexadec-2-enoyl-[acp] <=> Hexadecanoyl-[acp]. Hexadecanoyl-[acp] + NAD+ <=> trans-Hexadec-2-enoyl-[acp] + NADH + H+ (R04969, EC 1.3.1.9). Catalysed by enoyl-[acyl-carrier protein] reductase I: MuYL_1987, MuYL_4114. Alternatively: Hexadecanoyl-[acp] + NADP+ <=> trans-Hexadec-2-enoyl-[acp] + NADPH + H+ (R04970, EC 1.3.1.10, 1.3.1.104). Catalysed by enoyl-[acyl-carrier protein] reductase I: MuYL_1987, MuYL_4114; enoyl-[acyl-carrier protein] reductase III: MuYL_2694.

Reaction sequence 2
1) beta-D-Glucose 6-phosphate <=> D-Glucono-1,5-lactone 6-phosphate. beta-D-Glucose 6-phosphate + NADP+ <=> D-Glucono-1,5-lactone 6-phosphate + NADPH + H+ (R02736, EC 1.1.1.363, 1.1.1.49). Catalysed by glucose-6-phosphate 1-dehydrogenase: MuYL_4761. Alternatively: beta-D-Glucose 6-phosphate + NAD+ <=> D-Glucono-1,5-lactone 6-phosphate + NADH + H+ (R10907, EC 1.1.1.363). Catalysed by glucose-6-phosphate 1-dehydrogenase: MuYL_4761.
2) D-Glucono-1,5-lactone 6-phosphate <=> 6-Phospho-D-gluconate. D-Glucono-1,5-lactone 6-phosphate + H2O <=> 6-Phospho-D-gluconate (R02035, EC 3.1.1.31). Catalysed by 6-phosphogluconolactonase: MuYL_4762; 6-phosphogluconolactonase: MuYL_0837.
3) 6-Phospho-D-gluconate <=> D-Ribulose 5-phosphate. 6-Phospho-D-gluconate + NADP+ <=> D-Ribulose 5-phosphate + CO2 + NADPH + H+ (R01528, EC 1.1.1.44). Catalysed by 6-phosphogluconate dehydrogenase: MuYL_4760. Alternatively: 6-Phospho-D-gluconate + NAD+ <=> D-Ribulose 5-phosphate + CO2 + NADH + H+ (R10221, EC 1.1.1.343). Catalysed by 6-phosphogluconate dehydrogenase: MuYL_4760.
4) D-Ribulose 5-phosphate <=> D-Xylulose 5-phosphate (R01529, EC 5.1.3.1). Catalysed by ribulose-phosphate 3-epimerase: MuYL_2090.
5) From the product of step 3: D-Ribulose 5-phosphate <=> D-Ribose 5-phosphate. D-Ribose 5-phosphate <=> D-Ribulose 5-phosphate (R01056, EC 5.3.1.6). Catalysed by ribose 5-phosphate isomerase A: MuYL_4757; ribose 5-phosphate isomerase B: MuYL_0749.
6) D-Ribose 5-phosphate + D-Xylulose 5-phosphate <=> Sedoheptulose 7-phosphate + D-Glyceraldehyde 3-phosphate. Sedoheptulose 7-phosphate + D-Glyceraldehyde 3-phosphate <=> D-Ribose 5-phosphate + D-Xylulose 5-phosphate (R01641, EC 2.2.1.1). Catalysed by transketolase: MuYL_0160, MuYL_0161, MuYL_4756.
7) Sedoheptulose 7-phosphate + D-Glyceraldehyde 3-phosphate <=> D-Erythrose 4-phosphate + D-Fructose 6-phosphate (R08575, EC 2.2.1.2). Catalysed by transaldolase: MuYL_4758.
8) D-Erythrose 4-phosphate + D-Xylulose 5-phosphate <=> D-Fructose 6-phosphate + D-Glyceraldehyde 3-phosphate. D-Fructose 6-phosphate + D-Glyceraldehyde 3-phosphate <=> D-Erythrose 4-phosphate + D-Xylulose 5-phosphate (R01067, EC 2.2.1.1). Catalysed by transketolase: MuYL_0160, MuYL_0161, MuYL_4756.
9) D-Fructose 6-phosphate <=> alpha-D-Glucose 6-phosphate. alpha-D-Glucose 6-phosphate <=> D-Fructose 6-phosphate (R13199, EC 5.3.1.9). Catalysed by glucose-6-phosphate isomerase: MuYL_0568.
10) alpha-D-Glucose 6-phosphate <=> beta-D-Glucose 6-phosphate (R02739, EC 5.3.1.9). Catalysed by glucose-6-phosphate isomerase: MuYL_0568.

Reaction sequence 3
1) Acetyl-CoA + Oxaloacetate <=> Citrate. Citrate + CoA <=> Acetyl-CoA + H2O + Oxaloacetate (R00351, EC 2.3.3.1). Catalysed by citrate synthase: MuYL_1925.
2) Citrate <=> Isocitrate. Citrate <=> cis-Aconitate + H2O (R01325, EC 4.2.1.3). Catalysed by aconitate hydratase: MuYL_1015. Then: Isocitrate <=> cis-Aconitate + H2O (R01900, EC 4.2.1.3). Catalysed by aconitate hydratase: MuYL_1015. Alternatively: Citrate <=> Isocitrate (R01324, EC 4.2.1.3). Catalysed by aconitate hydratase: MuYL_1015.
3) Isocitrate <=> 2-Oxoglutarate. Isocitrate + NADP+ <=> Oxalosuccinate + NADPH + H+ (R01899, EC 1.1.1.42). Catalysed by isocitrate dehydrogenase: MuYL_1525, MuYL_3397. Then: Oxalosuccinate <=> 2-Oxoglutarate + CO2 (R00268, EC 1.1.1.42). Catalysed by isocitrate dehydrogenase: MuYL_1525, MuYL_3397. Alternatively: Isocitrate + NADP+ <=> 2-Oxoglutarate + CO2 + NADPH + H+ (R00267, EC 1.1.1.42). Catalysed by isocitrate dehydrogenase: MuYL_1525, MuYL_3397.
4) 2-Oxoglutarate + Enzyme N6-(lipoyl)lysine => [Dihydrolipoyllysine-residue succinyltransferase] S-succinyldihydrolipoyllysine. 2-Oxoglutarate + Thiamin diphosphate <=> 3-Carboxy-1-hydroxypropyl-ThPP + CO2 (R00621, EC 1.2.4.2). Catalysed by 2-oxoglutarate dehydrogenase E1 component: MuYL_4042. Then: 3-Carboxy-1-hydroxypropyl-ThPP + Enzyme N6-(lipoyl)lysine <=> [Dihydrolipoyllysine-residue succinyltransferase] S-succinyldihydrolipoyllysine + Thiamin diphosphate (R03316, EC 1.2.4.2). Catalysed by 2-oxoglutarate dehydrogenase E1 component: MuYL_4042. Alternatively: 2-Oxoglutarate + Enzyme N6-(lipoyl)lysine <=> [Dihydrolipoyllysine-residue succinyltransferase] S-succinyldihydrolipoyllysine + CO2 (R01700, EC 1.2.4.2). Catalysed by 2-oxoglutarate dehydrogenase E1 component: MuYL_4042.
5) [Dihydrolipoyllysine-residue succinyltransferase] S-succinyldihydrolipoyllysine => Succinyl-CoA + Enzyme N6-(dihydrolipoyl)lysine. Succinyl-CoA + Enzyme N6-(dihydrolipoyl)lysine <=> CoA + [Dihydrolipoyllysine-residue succinyltransferase] S-succinyldihydrolipoyllysine (R02570, EC 2.3.1.61). Catalysed by 2-oxoglutarate dehydrogenase E2 component (dihydrolipoamide succinyltransferase): MuYL_2727, MuYL_4041.
6) Enzyme N6-(dihydrolipoyl)lysine <=> Enzyme N6-(lipoyl)lysine. Enzyme N6-(dihydrolipoyl)lysine + NAD+ <=> Enzyme N6-(lipoyl)lysine + NADH + H+ (R07618, EC 1.8.1.4). Catalysed by dihydrolipoyl dehydrogenase: MuYL_0549, MuYL_3186.
7) Succinyl-CoA <=> Succinate. ATP + Succinate + CoA <=> ADP + Orthophosphate + Succinyl-CoA (R00405, EC 6.2.1.5). Catalysed by succinyl-CoA synthetase alpha subunit: MuYL_3825; succinyl-CoA synthetase beta subunit: MuYL_2421.
8) Succinate <=> Fumarate. Quinone + Succinate <=> Hydroquinone + Fumarate (R02164, EC 1.3.5.1). Catalysed by succinate dehydrogenase flavoprotein subunit: MuYL_1569; succinate dehydrogenase iron-sulfur subunit: MuYL_1568; succinate dehydrogenase cytochrome b subunit: MuYL_1570.
9) Fumarate <=> (S)-Malate. (S)-Malate <=> Fumarate + H2O (R01082, EC 4.2.1.2). Catalysed by fumarate hydratase, class II: MuYL_4744.
10) (S)-Malate <=> Oxaloacetate. (S)-Malate + NAD+ <=> Oxaloacetate + NADH + H+ (R00342, EC 1.1.1.37). Catalysed by malate dehydrogenase: MuYL_3137.

Reaction sequence 4
1) Pyruvate <=> (S)-2-Acetolactate. (S)-2-Acetolactate + CO2 <=> 2 Pyruvate (R00226, EC 2.2.1.6). Catalysed by acetolactate synthase I/II/III large subunit: MuYL_0819; acetolactate synthase I/III small subunit: MuYL_0820.
2) (S)-2-Acetolactate <=> 3-Hydroxy-3-methyl-2-oxobutanoic acid (R05071, EC 1.1.1.86). Catalysed by ketol-acid reductoisomerase: MuYL_0822.
3) 3-Hydroxy-3-methyl-2-oxobutanoic acid => (R)-2,3-Dihydroxy-3-methylbutanoate. (R)-2,3-Dihydroxy-3-methylbutanoate + NADP+ <=> 3-Hydroxy-3-methyl-2-oxobutanoic acid + NADPH + H+ (R04440, EC 1.1.1.86). Catalysed by ketol-acid reductoisomerase: MuYL_0822.
  Alternative to steps 2-3: (S)-2-Acetolactate => (R)-2,3-Dihydroxy-3-methylbutanoate. (R)-2,3-Dihydroxy-3-methylbutanoate + NADP+ <=> (S)-2-Acetolactate + NADPH + H+ (R04439, EC 1.1.1.86). Catalysed by ketol-acid reductoisomerase: MuYL_0822.
4) (R)-2,3-Dihydroxy-3-methylbutanoate <=> 3-Methyl-2-oxobutanoic acid. (R)-2,3-Dihydroxy-3-methylbutanoate <=> 3-Methyl-2-oxobutanoic acid + H2O (R04441, EC 4.2.1.9). Catalysed by dihydroxy-acid dehydratase: MuYL_0818.
5) 3-Methyl-2-oxobutanoic acid <=> L-Valine. L-Valine + 2-Oxoglutarate <=> 3-Methyl-2-oxobutanoic acid + L-Glutamate (R01214, EC 2.6.1.42). Catalysed by branched-chain amino acid aminotransferase: MuYL_0862, MuYL_1437, MuYL_1616.
6) New starting compound: 2-Oxobutanoate <=> (S)-2-Aceto-2-hydroxybutanoate. Pyruvate + 2-Oxobutanoate <=> (S)-2-Aceto-2-hydroxybutanoate + CO2 (R08648, EC 2.2.1.6). Catalysed by acetolactate synthase I/II/III large subunit: MuYL_0819; acetolactate synthase I/III small subunit: MuYL_0820.
7) (S)-2-Aceto-2-hydroxybutanoate <=> (R)-3-Hydroxy-3-methyl-2-oxopentanoate (R05069, EC 1.1.1.86). Catalysed by ketol-acid reductoisomerase: MuYL_0822.
8) (R)-3-Hydroxy-3-methyl-2-oxopentanoate => (R)-2,3-Dihydroxy-3-methylpentanoate. (R)-2,3-Dihydroxy-3-methylpentanoate + NADP+ <=> (R)-3-Hydroxy-3-methyl-2-oxopentanoate + NADPH + H+ (R05068, EC 1.1.1.86). Catalysed by ketol-acid reductoisomerase: MuYL_0822.
9) (R)-2,3-Dihydroxy-3-methylpentanoate <=> (S)-3-Methyl-2-oxopentanoic acid. (R)-2,3-Dihydroxy-3-methylpentanoate <=> (S)-3-Methyl-2-oxopentanoic acid + H2O (R05070, EC 4.2.1.9). Catalysed by dihydroxy-acid dehydratase: MuYL_0818.
10) (S)-3-Methyl-2-oxopentanoic acid <=> L-Isoleucine. L-Isoleucine + 2-Oxoglutarate <=> (S)-3-Methyl-2-oxopentanoic acid + L-Glutamate (R02199, EC 2.6.1.42). Catalysed by branched-chain amino acid aminotransferase: MuYL_0862, MuYL_1437, MuYL_1616.

Reaction sequence 5
1) 5-Phospho-alpha-D-ribose 1-diphosphate + L-Glutamine <=> 5-Phosphoribosylamine. 5-Phosphoribosylamine + Diphosphate + L-Glutamate <=> L-Glutamine + 5-Phospho-alpha-D-ribose 1-diphosphate + H2O (R01072, EC 2.4.2.14). Catalysed by amidophosphoribosyltransferase: MuYL_1432.
2) 5-Phosphoribosylamine <=> 5'-Phosphoribosylglycinamide. ATP + 5-Phosphoribosylamine + Glycine <=> ADP + Orthophosphate + 5'-Phosphoribosylglycinamide (R04144, EC 6.3.4.13). Catalysed by phosphoribosylamine---glycine ligase: MuYL_0195.
3) 5'-Phosphoribosylglycinamide <=> 5'-Phosphoribosyl-N-formylglycinamide. 10-Formyltetrahydrofolate + 5'-Phosphoribosylglycinamide <=> Tetrahydrofolate + 5'-Phosphoribosyl-N-formylglycinamide (R04325, EC 2.1.2.2). Catalysed by phosphoribosylglycinamide formyltransferase 1: MuYL_3797.
4) 5'-Phosphoribosyl-N-formylglycinamide <=> 2-(Formamido)-N1-(5'-phosphoribosyl)acetamidine. ATP + 5'-Phosphoribosyl-N-formylglycinamide + L-Glutamine + H2O <=> ADP + Orthophosphate + 2-(Formamido)-N1-(5'-phosphoribosyl)acetamidine + L-Glutamate (R04463, EC 6.3.5.3). Catalysed by phosphoribosylformylglycinamidine synthase subunit PurS: MuYL_1894; phosphoribosylformylglycinamidine synthase subunit PurQ / glutaminase: MuYL_4249; phosphoribosylformylglycinamidine synthase subunit PurL: MuYL_3167.
5) 2-(Formamido)-N1-(5'-phosphoribosyl)acetamidine <=> Aminoimidazole ribotide. ATP + 2-(Formamido)-N1-(5'-phosphoribosyl)acetamidine <=> ADP + Orthophosphate + Aminoimidazole ribotide (R04208, EC 6.3.3.1). Catalysed by phosphoribosylformylglycinamidine cyclo-ligase: MuYL_3182.
6) Aminoimidazole ribotide <=> 5-Carboxyamino-1-(5-phospho-D-ribosyl)imidazole. ATP + Aminoimidazole ribotide + HCO3- <=> ADP + Orthophosphate + 5-Carboxyamino-1-(5-phospho-D-ribosyl)imidazole (R07404, EC 6.3.4.18). Catalysed by 5-(carboxyamino)imidazole ribonucleotide synthase: MuYL_3399.
7) 5-Carboxyamino-1-(5-phospho-D-ribosyl)imidazole <=> 1-(5-Phospho-D-ribosyl)-5-amino-4-imidazolecarboxylate (R07405, EC 5.4.99.18). Catalysed by 5-(carboxyamino)imidazole ribonucleotide mutase: MuYL_3400.
8) 1-(5-Phospho-D-ribosyl)-5-amino-4-imidazolecarboxylate <=> 1-(5'-Phosphoribosyl)-5-amino-4-(N-succinocarboxamide)-imidazole. ATP + 1-(5-Phospho-D-ribosyl)-5-amino-4-imidazolecarboxylate + L-Aspartate <=> ADP + Orthophosphate + 1-(5'-Phosphoribosyl)-5-amino-4-(N-succinocarboxamide)-imidazole (R04591, EC 6.3.2.6). Catalysed by phosphoribosylaminoimidazole-succinocarboxamide synthase: MuYL_2926.
9) 1-(5'-Phosphoribosyl)-5-amino-4-(N-succinocarboxamide)-imidazole <=> 1-(5'-Phosphoribosyl)-5-amino-4-imidazolecarboxamide. 1-(5'-Phosphoribosyl)-5-amino-4-(N-succinocarboxamide)-imidazole <=> Fumarate + 1-(5'-Phosphoribosyl)-5-amino-4-imidazolecarboxamide (R04559, EC 4.3.2.2). Catalysed by adenylosuccinate lyase: MuYL_2717.
10) 1-(5'-Phosphoribosyl)-5-amino-4-imidazolecarboxamide <=> 1-(5'-Phosphoribosyl)-5-formamido-4-imidazolecarboxamide. 10-Formyltetrahydrofolate + 1-(5'-Phosphoribosyl)-5-amino-4-imidazolecarboxamide <=> Tetrahydrofolate + 1-(5'-Phosphoribosyl)-5-formamido-4-imidazolecarboxamide (R04560, EC 2.1.2.3). Catalysed by phosphoribosylaminoimidazolecarboxamide formyltransferase / IMP cyclohydrolase: MuYL_3796.
11) 1-(5'-Phosphoribosyl)-5-formamido-4-imidazolecarboxamide <=> IMP. IMP + H2O <=> 1-(5'-Phosphoribosyl)-5-formamido-4-imidazolecarboxamide (R01127, EC 3.5.4.10). Catalysed by phosphoribosylaminoimidazolecarboxamide formyltransferase / IMP cyclohydrolase: MuYL_3796.

Reaction sequence 6
1) alpha-D-Glucose <=> alpha-D-Glucose 6-phosphate. ATP + alpha-D-Glucose <=> ADP + alpha-D-Glucose 6-phosphate (R01786, EC 2.7.1.2). Catalysed by glucokinase: MuYL_2353. Alternatively: Polyphosphate + alpha-D-Glucose <=> Polyphosphate + alpha-D-Glucose 6-phosphate (R02189, EC 2.7.1.63). Catalysed by polyphosphate glucokinase: MuYL_4755.
2) alpha-D-Glucose 6-phosphate <=> D-Fructose 6-phosphate. Reaction R13199 (MuYL_0568), as in step 9 of reaction sequence 2.
3) D-Fructose 6-phosphate <=> D-Fructose 1,6-bisphosphate. ATP + D-Fructose 6-phosphate <=> ADP + D-Fructose 1,6-bisphosphate (R00756, EC 2.7.1.11). Catalysed by 6-phosphofructokinase 1: MuYL_0450, MuYL_3683.
4) D-Fructose 1,6-bisphosphate <=> Glycerone phosphate + D-Glyceraldehyde 3-phosphate (R01068, EC 4.1.2.13). Catalysed by fructose-bisphosphate aldolase, class I: MuYL_1147; fructose-bisphosphate aldolase, class II: MuYL_1859.
5) Glycerone phosphate <=> D-Glyceraldehyde 3-phosphate. D-Glyceraldehyde 3-phosphate <=> Glycerone phosphate (R01015, EC 5.3.1.1). Catalysed by triosephosphate isomerase (TIM): MuYL_3422.
6) D-Glyceraldehyde 3-phosphate <=> 3-Phospho-D-glyceroyl phosphate. D-Glyceraldehyde 3-phosphate + Orthophosphate + NAD+ <=> 3-Phospho-D-glyceroyl phosphate + NADH + H+ (R01061, EC 1.2.1.12). Catalysed by glyceraldehyde 3-phosphate dehydrogenase (phosphorylating): MuYL_3685, MuYL_4932.
7) 3-Phospho-D-glyceroyl phosphate <=> 3-Phospho-D-glycerate. ATP + 3-Phospho-D-glycerate <=> ADP + 3-Phospho-D-glyceroyl phosphate (R01512, EC 2.7.2.3). Catalysed by phosphoglycerate kinase: MuYL_4936.
8) 3-Phospho-D-glycerate <=> 2-Phospho-D-glycerate. 2-Phospho-D-glycerate <=> 3-Phospho-D-glycerate (R01518, EC 5.4.2.11, 5.4.2.12). Catalysed by 2,3-bisphosphoglycerate-dependent phosphoglycerate mutase: MuYL_3052; 2,3-bisphosphoglycerate-independent phosphoglycerate mutase: MuYL_1416.
9) 2-Phospho-D-glycerate <=> Phosphoenolpyruvate. 2-Phospho-D-glycerate <=> Phosphoenolpyruvate + H2O (R00658, EC 4.2.1.11). Catalysed by enolase 1/2/3: MuYL_3812.
10) Phosphoenolpyruvate <=> Pyruvate. ATP + Pyruvate <=> ADP + Phosphoenolpyruvate (R00200, EC 2.7.1.40). Catalysed by pyruvate kinase: MuYL_4636.

Reaction sequence 7
1) L-Glutamate <=> L-Glutamyl-tRNA(Glu). tRNA(Glu) + L-Glutamate + ATP <=> L-Glutamyl-tRNA(Glu) + Diphosphate + AMP (R05578, EC 6.1.1.17). Catalysed by glutamyl-tRNA synthetase: MuYL_0095, MuYL_0305.
2) L-Glutamyl-tRNA(Glu) <=> (S)-4-Amino-5-oxopentanoate. L-Glutamyl-tRNA(Glu) + NADPH + H+ <=> (S)-4-Amino-5-oxopentanoate + tRNA(Glu) + NADP+ (R04109, EC 1.2.1.70). Catalysed by glutamyl-tRNA reductase: MuYL_0068, MuYL_0833, MuYL_3022.
3) (S)-4-Amino-5-oxopentanoate <=> 5-Aminolevulinate. 5-Aminolevulinate <=> (S)-4-Amino-5-oxopentanoate (R02272, EC 5.4.3.8). Catalysed by glutamate-1-semialdehyde 2,1-aminomutase: MuYL_0023, MuYL_0162.
4) 5-Aminolevulinate <=> Porphobilinogen. 2 5-Aminolevulinate <=> Porphobilinogen + 2 H2O (R00036, EC 4.2.1.24). Catalysed by porphobilinogen synthase: MuYL_0024.
5) Porphobilinogen <=> Hydroxymethylbilane. 4 Porphobilinogen + H2O <=> Hydroxymethylbilane + 4 Ammonia (R00084, EC 2.5.1.61). Catalysed by hydroxymethylbilane synthase: MuYL_0025.
6) Hydroxymethylbilane <=> Uroporphyrinogen III. Hydroxymethylbilane <=> Uroporphyrinogen III + H2O (R03165, EC 4.2.1.75). Catalysed by uroporphyrinogen-III synthase: MuYL_0947.
7) Uroporphyrinogen III <=> Coproporphyrinogen III. Uroporphyrinogen III <=> Coproporphyrinogen III + 4 CO2 (R03197, EC 4.1.1.37). Catalysed by uroporphyrinogen decarboxylase: MuYL_0019.
8) Coproporphyrinogen III <=> Protoporphyrinogen IX. Coproporphyrinogen III + Oxygen <=> Protoporphyrinogen IX + 2 CO2 + 2 H2O (R03220, EC 1.3.3.3). Catalysed by coproporphyrinogen III oxidase: MuYL_2748. Alternatively: Coproporphyrinogen III + 2 S-Adenosyl-L-methionine <=> Protoporphyrinogen IX + 2 CO2 + 2 L-Methionine + 2 5'-Deoxyadenosine (R06895, EC 1.3.98.3). Catalysed by oxygen-independent coproporphyrinogen III oxidase: MuYL_0050.
9) Protoporphyrinogen IX <=> Protoporphyrin. Protoporphyrinogen IX + 3 Acceptor <=> Protoporphyrin + 3 Reduced acceptor (R12605, EC 1.3.99.-). Catalysed by protoporphyrinogen IX oxidase: MuYL_0018.
10) Protoporphyrin <=> Heme. Protoporphyrin + Fe2+ <=> Heme + 2 H+ (R00310, EC 4.98.1.1). Catalysed by protoporphyrin/coproporphyrin ferrochelatase: MuYL_0239.

Reaction sequence 8
1) 5-Phospho-alpha-D-ribose 1-diphosphate <=> 1-(5-Phospho-D-ribosyl)-ATP. 1-(5-Phospho-D-ribosyl)-ATP + Diphosphate <=> ATP + 5-Phospho-alpha-D-ribose 1-diphosphate (R01071, EC 2.4.2.17). Catalysed by ATP phosphoribosyltransferase: MuYL_2661.
2) 1-(5-Phospho-D-ribosyl)-ATP <=> Phosphoribosyl-AMP. 1-(5-Phospho-D-ribosyl)-ATP + H2O <=> Phosphoribosyl-AMP + Diphosphate (R04035, EC 3.6.1.31). Catalysed by phosphoribosyl-AMP cyclohydrolase / phosphoribosyl-ATP pyrophosphohydrolase: MuYL_2654.
3) Phosphoribosyl-AMP <=> 5-(5-Phospho-D-ribosylaminoformimino)-1-(5-phosphoribosyl)-imidazole-4-carboxamide. Phosphoribosyl-AMP + H2O <=> 5-(5-Phospho-D-ribosylaminoformimino)-1-(5-phosphoribosyl)-imidazole-4-carboxamide (R04037, EC 3.5.4.19). Catalysed by phosphoribosyl-AMP cyclohydrolase / phosphoribosyl-ATP pyrophosphohydrolase: MuYL_2654.
4) 5-(5-Phospho-D-ribosylaminoformimino)-1-(5-phosphoribosyl)-imidazole-4-carboxamide <=> N-(5'-Phospho-D-1'-ribulosylformimino)-5-amino-1-(5''-phospho-D-ribosyl)-4-imidazolecarboxamide (R04640, EC 5.3.1.16). Catalysed by phosphoribosylformimino-5-aminoimidazole carboxamide ribotide isomerase: MuYL_2656.
5) N-(5'-Phospho-D-1'-ribulosylformimino)-5-amino-1-(5''-phospho-D-ribosyl)-4-imidazolecarboxamide <=> D-erythro-1-(Imidazol-4-yl)glycerol 3-phosphate. N-(5'-Phospho-D-1'-ribulosylformimino)-5-amino-1-(5''-phospho-D-ribosyl)-4-imidazolecarboxamide + L-Glutamine <=> D-erythro-1-(Imidazol-4-yl)glycerol 3-phosphate + 1-(5'-Phosphoribosyl)-5-amino-4-imidazolecarboxamide + L-Glutamate (R04558, EC 4.3.2.10). Catalysed by imidazole glycerol-phosphate synthase subunit HisF: MuYL_2655; imidazole glycerol-phosphate synthase subunit HisH: MuYL_2657.
6) D-erythro-1-(Imidazol-4-yl)glycerol 3-phosphate <=> 3-(Imidazol-4-yl)-2-oxopropyl phosphate. D-erythro-1-(Imidazol-4-yl)glycerol 3-phosphate <=> 3-(Imidazol-4-yl)-2-oxopropyl phosphate + H2O (R03457, EC 4.2.1.19). Catalysed by imidazoleglycerol-phosphate dehydratase / histidinol-phosphatase: MuYL_2658.
7) 3-(Imidazol-4-yl)-2-oxopropyl phosphate <=> L-Histidinol phosphate. L-Histidinol phosphate + 2-Oxoglutarate <=> 3-(Imidazol-4-yl)-2-oxopropyl phosphate + L-Glutamate (R03243, EC 2.6.1.9). Catalysed by histidinol-phosphate aminotransferase: MuYL_2659, MuYL_3364.
8) L-Histidinol phosphate <=> L-Histidinol. L-Histidinol phosphate + H2O <=> L-Histidinol + Orthophosphate (R03013, EC 3.1.3.15). Catalysed by imidazoleglycerol-phosphate dehydratase / histidinol-phosphatase: MuYL_2658.
9) L-Histidinol <=> L-Histidinal. L-Histidinol + NAD+ <=> L-Histidinal + NADH + H+ (R03012, EC 1.1.1.23). Catalysed by histidinol dehydrogenase: MuYL_2660.
10) L-Histidinal <=> L-Histidine. L-Histidinal + H2O + NAD+ <=> L-Histidine + NADH + H+ (R01163, EC 1.1.1.23). Catalysed by histidinol dehydrogenase: MuYL_2660.

Reaction sequence 9
1) D-Glyceraldehyde 3-phosphate + Pyruvate <=> 1-Deoxy-D-xylulose 5-phosphate. Pyruvate + D-Glyceraldehyde 3-phosphate <=> 1-Deoxy-D-xylulose 5-phosphate + CO2 (R05636, EC 2.2.1.7). Catalysed by 1-deoxy-D-xylulose-5-phosphate synthase: MuYL_4171.

This pathway is Metabolic pathways - Mucilaginibacter xinganensis.
KEGG pathway muc01100
Class: Pathway map
